One subsystem of Path2Models BMID000000141726, a genome-scale metabolic model of Bacteroides thetaiotaomicron (strain ATCC 29148 / DSM 2079 / NCTC 10582 / E50 / VPI-5482): 29 reactions and 83 genes.
The model assigns no subsystems; reactions are grouped by the KEGG pathway of their KEGG reaction, so a group may be only a fragment of its pathway. Arrows are two-way because the pipeline did not curate directions.

reaction | equation | compartment | EC | gene rule | PMID
5-phosphoribosylamine:diphosphate phospho-alpha-D-ribosyltransferase (glutamate-amidating) | H2O + L-glutamine zwitterion + 5-phosphoribosyl diphosphate <-> diphosphate(3-) + 5-phosphonato-D-ribosylaminium(1-) + L-glutamate | intracellular | 2.4.2.14 | BT_4582 or MetaCyc_GJXV_557_MONOMER or MetaCyc_GJXV_2862_MONOMER or MetaCyc_GJXV_4664_MONOMER | -
hydrogen-carbonate:L-glutamine amido-ligase (ADP-forming, carbamate-phosphorylating) | H2O + 2 ATP + L-glutamine zwitterion + bicarbonate <-> 2 H(+) + carbamoyl phosphate(2-) + 2 ADP + L-glutamate + phosphate | intracellular | 6.3.5.5 | BT_0556 or BT_0557 or BT_3866 or MetaCyc_GJXV_3439_MONOMER or MetaCyc_GJXV_3940_MONOMER or MetaCyc_GJXV_558_MONOMER | -
carbamoyl-phosphate:L-aspartate carbamoyltransferase | H(+) + N-carbamoyl-L-aspartate(2-) + phosphate <-> carbamoyl phosphate(2-) + L-aspartate(1-) | intracellular | 2.1.3.2 | BT_0741 or BT_0742 or MetaCyc_GJXV_749_MONOMER or MetaCyc_GJXV_750_MONOMER | -
IMP:L-aspartate ligase (GDP-forming) | H(+) + IMP(2-) + L-aspartate(1-) + GTP <-> 2 H(+) + GDP(2-) + N(6)-(1,2-dicarboxylatoethyl)-AMP(4-) + phosphate | intracellular | 6.3.4.4 | BT_1843 or MetaCyc_GJXV_1876_MONOMER | -
N6-(1,2-dicarboxyethyl)AMP AMP-lyase (fumarate-forming) | AMP + fumarate(2-) <-> N(6)-(1,2-dicarboxylatoethyl)-AMP(4-) | intracellular | 4.3.2.2 | BT_3871 or MetaCyc_GJXV_3947_MONOMER | -
L-aspartate:ammonia ligase (AMP-forming) | H(+) + diphosphate(3-) + AMP + L-asparagine zwitterion <-> NH4(+) + ATP + L-aspartate(1-) | intracellular | 6.3.1.1, 6.3.5.4 | BT_2129 or BT_0526 or BT_0551 or BT_2404 or BT_2757 or MetaCyc_GJXV_553_MONOMER or MetaCyc_GJXV_2170_MONOMER | -
L-aspartate:L-glutamine amido-ligase (AMP-forming) | H2O + ATP + L-glutamine zwitterion + L-aspartate(1-) <-> H(+) + diphosphate(3-) + AMP + L-asparagine zwitterion + L-glutamate | intracellular | 6.3.5.4 | BT_0551 or BT_0526 or BT_2129 or BT_2404 or BT_2757 or BT_0552 or BT_0553 or BT_4310 or MetaCyc_GJXV_553_MONOMER | -
L-Asparagine amidohydrolase | NH4(+) + L-aspartate(1-) <-> L-asparagine zwitterion + H2O | intracellular | 3.5.1.1, 3.5.1.38, 3.5.5.4 | BT_0526 or BT_2404 or BT_2757 or BT_0551 or BT_2129 or MetaCyc_GJXV_528_MONOMER or MetaCyc_GJXV_2446_MONOMER or MetaCyc_GJXV_2816_MONOMER | -
L-Aspartate:2-oxoglutarate aminotransferase | oxaloacetate + L-glutamate <-> 2-oxoglutarate + L-aspartate(1-) | intracellular | 2.6.1.1 | BT_1476 or BT_2415 or MetaCyc_GJXV_1096_MONOMER or MetaCyc_GJXV_2457_MONOMER or MetaCyc_GJXV_3440_MONOMER or MetaCyc_GJXV_743_MONOMER or MetaCyc_GJXV_1505_MONOMER or MetaCyc_GJXV_3786_MONOMER | -
L-Glutamate:NADP+ oxidoreductase (transaminating) | H(+) + 2-oxoglutarate + L-glutamine zwitterion + NADPH <-> NADP(+) + 2 L-glutamate | intracellular | 1.4.1.13 | BT_0552 or BT_0553 or BT_4310 or BT_1476 or BT_1970 or BT_1973 or BT_2415 or BT_0551 or MetaCyc_GJXV_554_MONOMER or MetaCyc_GJXV_555_MONOMER or MetaCyc_GJXV_4390_MONOMER | -
L-glutamate:NAD+ oxidoreductase (transaminating) | H(+) + NADH(2-) + 2-oxoglutarate + L-glutamine zwitterion <-> NAD(+) + 2 L-glutamate | intracellular | 1.4.1.14 | BT_0552 or BT_0553 or BT_4310 or BT_1476 or BT_1970 or BT_1973 or BT_2415 or BT_0551 or MetaCyc_GJXV_554_MONOMER or MetaCyc_GJXV_555_MONOMER or MetaCyc_GJXV_4390_MONOMER | -
L-Glutamate:NADP+ oxidoreductase (deaminating) | H2O + NADP(+) + L-glutamate <-> H(+) + NH4(+) + 2-oxoglutarate + NADPH | intracellular | 1.4.1.13, 1.4.1.2, 1.4.1.3, 1.4.1.4 | BT_1970 or BT_1973 or BT_0552 or BT_0553 or BT_1476 or BT_2415 or BT_4310 or MetaCyc_GJXV_554_MONOMER or MetaCyc_GJXV_555_MONOMER or MetaCyc_GJXV_4390_MONOMER or MetaCyc_GJXV_2009_MONOMER or MetaCyc_GJXV_2012_MONOMER | -
L-glutamate:NAD+ oxidoreductase (deaminating) | H2O + NAD(+) + L-glutamate <-> H(+) + NADH(2-) + NH4(+) + 2-oxoglutarate | intracellular | 1.4.1.2, 1.4.1.3, 1.4.1.4 | BT_1970 or BT_1973 or BT_0552 or BT_0553 or BT_1476 or BT_2415 or BT_4310 | -
L-Alanine:2-oxoglutarate aminotransferase | pyruvate + L-glutamate <-> 2-oxoglutarate + L-alanine zwitterion | intracellular | 2.6.1.2 | BT_1554 or BT_1476 or BT_2415 | -
L-aspartate 4-carboxy-lyase (L-alanine-forming) | H(+) + L-aspartate(1-) <-> CO(2) + L-alanine zwitterion | intracellular | 4.1.1.12 | BT_0735 | -
L-Alanine:NAD+ oxidoreductase (deaminating) | H2O + L-alanine zwitterion + NAD(+) <-> H(+) + NADH(2-) + NH4(+) + pyruvate | intracellular | 1.4.1.1 | BT_1554 or MetaCyc_GJXV_1583_MONOMER | -
(S)-1-pyrroline-5-carboxylate:NAD+ oxidoreductase | 2 H2O + (S)-1-pyrroline-5-carboxylate + NAD(+) <-> H(+) + NADH(2-) + L-glutamate | intracellular | 1.5.1.-, 1.5.1.12 | BT_3115 or MetaCyc_GJXV_3179_MONOMER | -
L-glutamate 1-carboxy-lyase (4-aminobutanoate-forming) | H(+) + L-glutamate <-> CO(2) + 4-aminobutanoate | intracellular | 4.1.1.15, 4.1.1.19 | BT_2570 or MetaCyc_GJXV_2618_MONOMER | -
Carbon-dioxide:ammonia ligase (ADP-forming,carbamate-phosphorylating) | 3 H(+) + carbamoyl phosphate(2-) + 2 ADP + phosphate <-> CO(2) + NH4(+) + H2O + 2 ATP | intracellular | 6.3.4.16 | MetaCyc_GJXV_559_MONOMER or MetaCyc_GJXV_3439_MONOMER | -
L-Aspartic acid:oxygen oxidoreductase (deaminating) | H2O + dioxygen + L-aspartate(1-) <-> NH4(+) + hydrogen peroxide + oxaloacetate | intracellular | 1.4.3.15, 1.4.3.16, 1.4.3.2 | BT_3184 | -
L-Aspartate ammonia-lyase | NH4(+) + fumarate(2-) <-> L-aspartate(1-) | intracellular | 3.5.1.38, 4.3.1.1 | BT_2755 or MetaCyc_GJXV_2814_MONOMER | -
L-Citrulline:L-aspartate ligase (AMP-forming) | H(+) + diphosphate(3-) + AMP + (N(omega)-L-arginino)succinate(1-) <-> L-citrulline zwitterion + ATP + L-aspartate(1-) | intracellular | 6.3.4.5 | BT_3760 or MetaCyc_GJXV_3828_MONOMER | -
L-alanine:oxaloacetate aminotransferase | pyruvate + L-aspartate(1-) <-> L-alanine zwitterion + oxaloacetate | intracellular | 2.6.1.12 | BT_1554 | -
L-Alanine:glyoxylate aminotransferase | pyruvate + glycine <-> L-alanine zwitterion + glyoxylate | intracellular | 2.6.1.44 | BT_1554 | -
L-Glutamate:ammonia ligase (ADP-forming) | H(+) + L-glutamine zwitterion + ADP + phosphate <-> NH4(+) + ATP + L-glutamate | intracellular | 6.3.1.2 | BT_0543 or BT_0785 or BT_4339 or BT_2571 or MetaCyc_GJXV_545_MONOMER or MetaCyc_GJXV_794_MONOMER or MetaCyc_GJXV_4419_MONOMER | -
L-Glutamine amidohydrolase | H2O + L-glutamine zwitterion <-> NH4(+) + L-glutamate | intracellular | 1.4.1.13, 1.4.7.1, 3.5.1.2, 3.5.1.38, 4.3.3.6, 6.3.5.4, 6.3.5.5 | BT_2571 or BT_0543 or BT_0785 or BT_4339 or MetaCyc_GJXV_553_MONOMER or MetaCyc_GJXV_554_MONOMER or MetaCyc_GJXV_555_MONOMER or MetaCyc_GJXV_3439_MONOMER or MetaCyc_GJXV_3543_MONOMER or MetaCyc_GJXV_3547_MONOMER or MetaCyc_GJXV_3557_MONOMER or MetaCyc_GJXV_3569_MONOMER or MetaCyc_GJXV_3578_MONOMER or MetaCyc_GJXV_3592_MONOMER or MetaCyc_GJXV_3612_MONOMER or MetaCyc_GJXV_3940_MONOMER or MetaCyc_GJXV_4390_MONOMER or MetaCyc_GJXV_558_MONOMER or MetaCyc_GJXV_2619_MONOMER | -
(S)-1-pyrroline-5-carboxylate:NADP+ oxidoreductase | 2 H2O + (S)-1-pyrroline-5-carboxylate + NADP(+) <-> H(+) + NADPH + L-glutamate | intracellular | 1.5.1.12 | BT_3115 | -
L-glutamine:D-fructose-6-phosphate isomerase (deaminating) | L-glutamine zwitterion + beta-D-fructofuranose 6-phosphate(2-) <-> 2-ammonio-2-deoxy-D-glucopyranose 6-phosphate(1-) + L-glutamate | intracellular | 2.6.1.16 | BT_0554 or BT_0258 or BT_2975 or BT_3587 or BT_4127 or MetaCyc_GJXV_556_MONOMER or MetaCyc_GJXV_3667_MONOMER | -
2-(Nomega-L-arginino)succinate arginine-lyase (fumarate-forming) | L-argininium(1+) + fumarate(2-) <-> (N(omega)-L-arginino)succinate(1-) | intracellular | 4.3.2.1 | BT_3733 or MetaCyc_GJXV_3799_MONOMER | -

Subsystem: Alanine, aspartate and glutamate metabolism